A KEGG organism pathway
Organism: Francisella tularensis subsp. holarctica VT68 (Prokaryotes > Bacteria > other Gammaproteobacteria > Francisella)
Derived from the reference map by orthology, which does not show that the pathway is active here.

[Reactions]
* (R)-2-Methylmalate <=> 2-Methylmaleate. (R)-2-Methylmalate <=> 2-Methylmaleate + H2O (R03896, EC 4.2.1.35). Catalysed by 3-isopropylmalate/(R)-2-methylmalate dehydratase large subunit: leuC (CH67_163); 3-isopropylmalate/(R)-2-methylmalate dehydratase small subunit: leuD (CH67_162).
* 2-Methylmaleate <=> D-erythro-3-Methylmalate. 2-Methylmaleate + H2O <=> D-erythro-3-Methylmalate (R03898, EC 4.2.1.35). Catalysed by 3-isopropylmalate/(R)-2-methylmalate dehydratase large subunit: leuC; 3-isopropylmalate/(R)-2-methylmalate dehydratase small subunit: leuD.
* Pyruvate => (S)-2-Acetolactate. (S)-2-Acetolactate + CO2 <=> 2 Pyruvate (R00226, EC 2.2.1.6). Catalysed by acetolactate synthase I/II/III large subunit: CH67_1250; acetolactate synthase I/III small subunit: CH67_1252.
* Itaconate <=> Itaconyl-CoA. ATP + Itaconate + CoA <=> ADP + Orthophosphate + Itaconyl-CoA (R02404, EC 6.2.1.5). Catalysed by succinyl-CoA synthetase alpha subunit: sucD (CH67_1953); succinyl-CoA synthetase beta subunit: sucC (CH67_1952).

This pathway is C5-Branched dibasic acid metabolism - Francisella tularensis subsp. holarctica VT68.
KEGG pathway ftv00660
Class: Metabolism > Carbohydrate metabolism
